# Biosynthesis of cofactors - Bacillus velezensis JS25R (part 1 of 2)
KEGG pathway bmp01240
Organism: Bacillus velezensis JS25R (Prokaryotes > Bacteria > Bacilli > Bacillus)
The steps and any description are KEGG's general ones. This genome's genes are matched to them by orthology.
Class: Pathway map

[Riboflavin biosynthesis, plants and bacteria, GTP => riboflavin/FMN/FAD (module M00125, complete in this genome)]
1) GTP => 2,5-Diamino-6-(5-phospho-D-ribosylamino)pyrimidin-4(3H)-one. GTP + 4 H2O <=> Formate + 2,5-Diamino-6-(5-phospho-D-ribosylamino)pyrimidin-4(3H)-one + 2 Orthophosphate (R00425, EC 3.5.4.25). Catalysed by 3,4-dihydroxy 2-butanone 4-phosphate synthase / GTP cyclohydrolase II: ribBA (NG74_02241).
2) 2,5-Diamino-6-(5-phospho-D-ribosylamino)pyrimidin-4(3H)-one => 5-Amino-6-(5'-phosphoribosylamino)uracil. 2,5-Diamino-6-(5-phospho-D-ribosylamino)pyrimidin-4(3H)-one + H2O <=> 5-Amino-6-(5'-phosphoribosylamino)uracil + Ammonia (R03459, EC 3.5.4.26). Catalysed by diaminohydroxyphosphoribosylaminopyrimidine deaminase / 5-amino-6-(5-phosphoribosylamino)uracil reductase: ribD (NG74_02243).
3) 5-Amino-6-(5'-phosphoribosylamino)uracil => 5-Amino-6-(5'-phospho-D-ribitylamino)uracil. 5-Amino-6-(5'-phospho-D-ribitylamino)uracil + NADP+ <=> 5-Amino-6-(5'-phosphoribosylamino)uracil + NADPH + H+ (R03458, EC 1.1.1.193). Catalysed by diaminohydroxyphosphoribosylaminopyrimidine deaminase / 5-amino-6-(5-phosphoribosylamino)uracil reductase: ribD.
4) 5-Amino-6-(5'-phospho-D-ribitylamino)uracil => 5-Amino-6-(1-D-ribitylamino)uracil. 5-Amino-6-(5'-phospho-D-ribitylamino)uracil + H2O <=> 5-Amino-6-(1-D-ribitylamino)uracil + Orthophosphate (R07280, EC 3.1.3.104). Catalysed by 5-amino-6-(5-phospho-D-ribitylamino)uracil phosphatase: NG74_00405, yidA_1 (NG74_01124), ywpJ_1 (NG74_03474).
5) New starting compound: D-Ribulose 5-phosphate => L-3,4-Dihydroxybutan-2-one 4-phosphate. D-Ribulose 5-phosphate <=> L-3,4-Dihydroxybutan-2-one 4-phosphate + Formate (R07281, EC 4.1.99.12). Catalysed by 3,4-dihydroxy 2-butanone 4-phosphate synthase / GTP cyclohydrolase II: ribBA.
6) 5-Amino-6-(1-D-ribitylamino)uracil + L-3,4-Dihydroxybutan-2-one 4-phosphate => 6,7-Dimethyl-8-(D-ribityl)lumazine. 5-Amino-6-(1-D-ribitylamino)uracil + L-3,4-Dihydroxybutan-2-one 4-phosphate <=> 6,7-Dimethyl-8-(D-ribityl)lumazine + 2 H2O + Orthophosphate (R04457, EC 2.5.1.78). Catalysed by 6,7-dimethyl-8-ribityllumazine synthase: ribH (NG74_02240).
7) 6,7-Dimethyl-8-(D-ribityl)lumazine => Riboflavin. 2 6,7-Dimethyl-8-(D-ribityl)lumazine <=> Riboflavin + 5-Amino-6-(1-D-ribitylamino)uracil (R00066, EC 2.5.1.9). Catalysed by riboflavin synthase: ribE (NG74_02242).
8) Riboflavin => FMN. ATP + Riboflavin <=> ADP + FMN (R00549, EC 2.7.1.26). Catalysed by riboflavin kinase / FMN adenylyltransferase: ribF (NG74_01712).
9) FMN => FAD. ATP + FMN <=> Diphosphate + FAD (R00161, EC 2.7.7.2). Catalysed by riboflavin kinase / FMN adenylyltransferase: ribF.

[Menaquinone biosynthesis, chorismate (+ polyprenyl-PP) => menaquinol (module M00116, complete in this genome)]
1) Chorismate <=> Isochorismate (R01717, EC 5.4.4.2). Catalysed by menaquinone-specific isochorismate synthase: pchA (NG74_02924).
2) Isochorismate => 2-Succinyl-5-enolpyruvyl-6-hydroxy-3-cyclohexene-1-carboxylate. Isochorismate + 2-Oxoglutarate <=> 2-Succinyl-5-enolpyruvyl-6-hydroxy-3-cyclohexene-1-carboxylate + CO2 (R08165, EC 2.2.1.9). Catalysed by 2-succinyl-5-enolpyruvyl-6-hydroxy-3-cyclohexene-1-carboxylate synthase: menD (NG74_02923).
3) 2-Succinyl-5-enolpyruvyl-6-hydroxy-3-cyclohexene-1-carboxylate => (1R,6R)-6-Hydroxy-2-succinylcyclohexa-2,4-diene-1-carboxylate. 2-Succinyl-5-enolpyruvyl-6-hydroxy-3-cyclohexene-1-carboxylate <=> (1R,6R)-6-Hydroxy-2-succinylcyclohexa-2,4-diene-1-carboxylate + Pyruvate (R08166, EC 4.2.99.20). Catalysed by 2-succinyl-6-hydroxy-2,4-cyclohexadiene-1-carboxylate synthase: menH (NG74_02922).
4) (1R,6R)-6-Hydroxy-2-succinylcyclohexa-2,4-diene-1-carboxylate => 2-Succinylbenzoate. 2-Succinylbenzoate + H2O <=> (1R,6R)-6-Hydroxy-2-succinylcyclohexa-2,4-diene-1-carboxylate (R04031, EC 4.2.1.113). Catalysed by o-succinylbenzoate synthase: menC (NG74_02919).
5) 2-Succinylbenzoate => 2-Succinylbenzoyl-CoA. ATP + 2-Succinylbenzoate + CoA <=> AMP + Diphosphate + 2-Succinylbenzoyl-CoA (R04030, EC 6.2.1.26). Catalysed by o-succinylbenzoate---CoA ligase: menE (NG74_02920).
6) 2-Succinylbenzoyl-CoA => 1,4-Dihydroxy-2-naphthoyl-CoA. 2-Succinylbenzoyl-CoA <=> 1,4-Dihydroxy-2-naphthoyl-CoA + H2O (R07263, EC 4.1.3.36). Catalysed by naphthoate synthase: menB (NG74_02921).
7) 1,4-Dihydroxy-2-naphthoyl-CoA => 1,4-Dihydroxy-2-naphthoate. 1,4-Dihydroxy-2-naphthoyl-CoA + H2O <=> 1,4-Dihydroxy-2-naphthoate + CoA (R07262, EC 3.1.2.28). Catalysed by 1,4-dihydroxy-2-naphthoyl-CoA hydrolase: NG74_03024.
8) 1,4-Dihydroxy-2-naphthoate + all-trans-Polyprenyl diphosphate => Demethylmenaquinol. all-trans-Polyprenyl diphosphate + 1,4-Dihydroxy-2-naphthoate <=> Demethylmenaquinol + Diphosphate + CO2 (R10757, EC 2.5.1.74). Catalysed by 1,4-dihydroxy-2-naphthoate polyprenyltransferase: menA (NG74_03743).
9) Demethylmenaquinol => Menaquinol. Demethylmenaquinol + S-Adenosyl-L-methionine <=> Menaquinol + S-Adenosyl-L-homocysteine (R09736, EC 2.1.1.163). Catalysed by demethylmenaquinone methyltransferase / 2-methoxy-6-polyprenyl-1,4-benzoquinol methylase: ubiE_2 (NG74_02190).

[Heme biosynthesis, bacteria, glutamyl-tRNA => coproporphyrin III => heme (module M00926, complete in this genome)]
1) L-Glutamyl-tRNA(Glu) => (S)-4-Amino-5-oxopentanoate. L-Glutamyl-tRNA(Glu) + NADPH + H+ <=> (S)-4-Amino-5-oxopentanoate + tRNA(Glu) + NADP+ (R04109, EC 1.2.1.70). Catalysed by glutamyl-tRNA reductase: hemA (NG74_02653).
2) (S)-4-Amino-5-oxopentanoate => 5-Aminolevulinate. 5-Aminolevulinate <=> (S)-4-Amino-5-oxopentanoate (R02272, EC 5.4.3.8). Catalysed by glutamate-1-semialdehyde 2,1-aminomutase: hemL1 (NG74_00875), hemL (NG74_02648).
3) 5-Aminolevulinate => Porphobilinogen. 2 5-Aminolevulinate <=> Porphobilinogen + 2 H2O (R00036, EC 4.2.1.24). Catalysed by porphobilinogen synthase: hemB (NG74_02649).
4) Porphobilinogen => Hydroxymethylbilane. 4 Porphobilinogen + H2O <=> Hydroxymethylbilane + 4 Ammonia (R00084, EC 2.5.1.61). Catalysed by hydroxymethylbilane synthase: hemC (NG74_02651).
5) Hydroxymethylbilane => Uroporphyrinogen III. Hydroxymethylbilane <=> Uroporphyrinogen III + H2O (R03165, EC 4.2.1.75). Catalysed by uroporphyrinogen-III synthase: NG74_01254, NG74_02650; uroporphyrinogen III methyltransferase / synthase: nasF (NG74_00331).
6) Uroporphyrinogen III => Coproporphyrinogen III. Uroporphyrinogen III <=> Coproporphyrinogen III + 4 CO2 (R03197, EC 4.1.1.37). Catalysed by uroporphyrinogen decarboxylase: hemE (NG74_01043).
7) Coproporphyrinogen III => Coproporphyrin III. Coproporphyrinogen III + 3 Oxygen <=> Coproporphyrin III + 3 Hydrogen peroxide (R04178, EC 1.3.3.15). Catalysed by protoporphyrinogen/coproporphyrinogen III oxidase: hemY (NG74_01045).
8) Coproporphyrin III => Fe-coproporphyrin III. Fe-coproporphyrin III + 2 H+ <=> Coproporphyrin III + Fe2+ (R11329, EC 4.99.1.9). Catalysed by protoporphyrin/coproporphyrin ferrochelatase: hemH (NG74_01044).
9) Fe-coproporphyrin III => Heme. Fe-coproporphyrin III + 2 Hydrogen peroxide <=> Heme + 2 CO2 + 4 H2O (R11522, EC 1.3.98.5). Catalysed by hydrogen peroxide-dependent heme synthase: NG74_03661.

[Thiamine biosynthesis, prokaryotes, AIR (+ DXP/glycine) => TMP/TPP (module M00895, complete in this genome)]
1) Sulfur-carrier protein => Adenylyl-[sulfur-carrier protein]. Sulfur-carrier protein + ATP <=> Adenylyl-[sulfur-carrier protein] + Diphosphate (R07459, EC 2.7.7.73). Catalysed by sulfur carrier protein ThiS adenylyltransferase: thiF_1 (NG74_01185).
2) Adenylyl-[sulfur-carrier protein] => Thiocarboxy-[sulfur-carrier protein]. [Enzyme]-S-sulfanylcysteine + Adenylyl-[sulfur-carrier protein] + Reduced acceptor <=> AMP + Thiocarboxy-[sulfur-carrier protein] + [Enzyme]-cysteine + Acceptor (R07461, EC 2.8.1.4). Catalysed by tRNA uracil 4-sulfurtransferase: thiI (NG74_02798).
3) New starting compound: Glycine => Iminoglycine. Glycine + Oxygen <=> Iminoglycine + Hydrogen peroxide (R07463, EC 1.4.3.19). Catalysed by glycine oxidase: thiO (NG74_01182).
4) 1-Deoxy-D-xylulose 5-phosphate + Iminoglycine + Thiocarboxy-[sulfur-carrier protein] => 2-[(2R,5Z)-2-Carboxy-4-methylthiazol-5(2H)-ylidene]ethyl phosphate. 1-Deoxy-D-xylulose 5-phosphate + Iminoglycine + Thiocarboxy-[sulfur-carrier protein] <=> 2-[(2R,5Z)-2-Carboxy-4-methylthiazol-5(2H)-ylidene]ethyl phosphate + Sulfur-carrier protein + 2 H2O (R10247, EC 2.8.1.10). Catalysed by thiazole synthase: thiG (NG74_01184).
5) 2-[(2R,5Z)-2-Carboxy-4-methylthiazol-5(2H)-ylidene]ethyl phosphate <=> 2-(2-Carboxy-4-methylthiazol-5-yl)ethyl phosphate (R09977, EC 5.3.99.10). Catalysed by thiazole tautomerase (transcriptional regulator TenI): tenI (NG74_01181).
6) New starting compound: Aminoimidazole ribotide => 4-Amino-2-methyl-5-(phosphooxymethyl)pyrimidine. Aminoimidazole ribotide + S-Adenosyl-L-methionine <=> 4-Amino-2-methyl-5-(phosphooxymethyl)pyrimidine + 5'-Deoxyadenosine + L-Methionine + Formate + CO (R03472, EC 4.1.99.17). Catalysed by phosphomethylpyrimidine synthase: thiC (NG74_00905).
7) 4-Amino-2-methyl-5-(phosphooxymethyl)pyrimidine => 4-Amino-5-hydroxymethyl-2-methylpyrimidine diphosphate. ATP + 4-Amino-2-methyl-5-(phosphooxymethyl)pyrimidine <=> ADP + 4-Amino-5-hydroxymethyl-2-methylpyrimidine diphosphate (R04509, EC 2.7.4.7). Catalysed by hydroxymethylpyrimidine/phosphomethylpyrimidine kinase: thiD (NG74_01186).
8) 4-Amino-5-hydroxymethyl-2-methylpyrimidine diphosphate + 2-(2-Carboxy-4-methylthiazol-5-yl)ethyl phosphate => Thiamin monophosphate. 4-Amino-5-hydroxymethyl-2-methylpyrimidine diphosphate + 2-(2-Carboxy-4-methylthiazol-5-yl)ethyl phosphate <=> Thiamin monophosphate + Diphosphate + CO2 (R10712, EC 2.5.1.3). Catalysed by thiamine-phosphate pyrophosphorylase: thiE (NG74_03726).
9) Thiamin monophosphate => Thiamin diphosphate. ATP + Thiamin monophosphate <=> ADP + Thiamin diphosphate (R00617, EC 2.7.4.16). Catalysed by thiamine-monophosphate kinase: thiL (NG74_00615).

[Siroheme biosynthesis, glutamyl-tRNA => siroheme (module M00846, complete in this genome)]
1) L-Glutamyl-tRNA(Glu) => (S)-4-Amino-5-oxopentanoate. Reaction R04109 (hemA), as in step 1 of module M00926.
2) (S)-4-Amino-5-oxopentanoate => 5-Aminolevulinate. Reaction R02272 (hemL1, hemL), as in step 2 of module M00926.
3) 5-Aminolevulinate => Porphobilinogen. Reaction R00036 (hemB), as in step 3 of module M00926.
4) Porphobilinogen => Hydroxymethylbilane. Reaction R00084 (hemC), as in step 4 of module M00926.
5) Hydroxymethylbilane => Uroporphyrinogen III. Reaction R03165 (NG74_01254, NG74_02650, nasF), as in step 5 of module M00926.
6) Uroporphyrinogen III => Precorrin 2. 2 S-Adenosyl-L-methionine + Uroporphyrinogen III <=> 2 S-Adenosyl-L-homocysteine + Precorrin 2 (R03194, EC 2.1.1.107). Catalysed by uroporphyrin-III C-methyltransferase: sumT (NG74_01607); uroporphyrinogen III methyltransferase / synthase: nasF.
7) Precorrin 2 => Sirohydrochlorin. Precorrin 2 + NAD+ <=> Sirohydrochlorin + NADH + H+ (R03947, EC 1.3.1.76). Catalysed by precorrin-2 dehydrogenase: sirC (NG74_01609).
8) Sirohydrochlorin => Siroheme. Siroheme + 2 H+ <=> Fe2+ + Sirohydrochlorin (R02864, EC 4.99.1.4). Catalysed by sirohydrochlorin ferrochelatase: sirB (NG74_01608).

[Tetrahydrofolate biosynthesis, GTP => THF (module M00126, complete in this genome)]
1) GTP => Formamidopyrimidine nucleoside triphosphate. GTP + H2O <=> Formamidopyrimidine nucleoside triphosphate (R00428, EC 3.5.4.16). Catalysed by GTP cyclohydrolase IA: folE (NG74_02193).
2) Formamidopyrimidine nucleoside triphosphate => 2,5-Diaminopyrimidine nucleoside triphosphate. Formamidopyrimidine nucleoside triphosphate + H2O <=> 2,5-Diaminopyrimidine nucleoside triphosphate + Formate (R05046, EC 3.5.4.16). Catalysed by GTP cyclohydrolase IA: folE.
3) 2,5-Diaminopyrimidine nucleoside triphosphate <=> 2,5-Diamino-6-(5'-triphosphoryl-3',4'-trihydroxy-2'-oxopentyl)-amino-4-oxopyrimidine (R05048, EC 3.5.4.16). Catalysed by GTP cyclohydrolase IA: folE.
4) 2,5-Diamino-6-(5'-triphosphoryl-3',4'-trihydroxy-2'-oxopentyl)-amino-4-oxopyrimidine => 7,8-Dihydroneopterin 3'-triphosphate. 7,8-Dihydroneopterin 3'-triphosphate + H2O <=> 2,5-Diamino-6-(5'-triphosphoryl-3',4'-trihydroxy-2'-oxopentyl)-amino-4-oxopyrimidine (R04639, EC 3.5.4.16). Catalysed by GTP cyclohydrolase IA: folE.
5) 7,8-Dihydroneopterin 3'-triphosphate => Dihydroneopterin phosphate. Reaction R04638. No gene is listed for this step.
6) Dihydroneopterin phosphate => 7,8-Dihydroneopterin. Reaction R04621. No gene is listed for this step.
* Alternative to steps 5-6: 7,8-Dihydroneopterin 3'-triphosphate => 7,8-Dihydroneopterin. 7,8-Dihydroneopterin 3'-triphosphate + 3 H2O <=> 7,8-Dihydroneopterin + 3 Orthophosphate (R04620, EC 3.1.3.1). Catalysed by alkaline phosphatase: phoA (NG74_00974); alkaline phosphatase D: phoD (NG74_00272), precursor.
7) 7,8-Dihydroneopterin => 6-(Hydroxymethyl)-7,8-dihydropterin. 7,8-Dihydroneopterin <=> Glycolaldehyde + 6-(Hydroxymethyl)-7,8-dihydropterin (R03504, EC 4.1.2.25). Catalysed by 7,8-dihydroneopterin aldolase/epimerase/oxygenase: folB (NG74_00096).
8) 6-(Hydroxymethyl)-7,8-dihydropterin => 6-Hydroxymethyl-7,8-dihydropterin diphosphate. ATP + 6-(Hydroxymethyl)-7,8-dihydropterin <=> AMP + 6-Hydroxymethyl-7,8-dihydropterin diphosphate (R03503, EC 2.7.6.3). Catalysed by 2-amino-4-hydroxy-6-hydroxymethyldihydropteridine diphosphokinase: sulD (NG74_00097).
9) From the product of step 7: 6-(Hydroxymethyl)-7,8-dihydropterin => Dihydropteroate. 6-(Hydroxymethyl)-7,8-dihydropterin + 4-Aminobenzoate <=> Dihydropteroate + H2O (R03066, EC 2.5.1.15). Catalysed by dihydropteroate synthase: folP (NG74_00095).
10) From the product of step 8: 6-Hydroxymethyl-7,8-dihydropterin diphosphate => Dihydropteroate. 6-Hydroxymethyl-7,8-dihydropterin diphosphate + 4-Aminobenzoate <=> Diphosphate + Dihydropteroate (R03067, EC 2.5.1.15). Catalysed by dihydropteroate synthase: folP.
11) Dihydropteroate => Dihydrofolate. ATP + Dihydropteroate + L-Glutamate <=> ADP + Orthophosphate + Dihydrofolate (R02237, EC 6.3.2.12, 6.3.2.17). Catalysed by dihydrofolate synthase / folylpolyglutamate synthase: fgs (NG74_02642).
12) Dihydrofolate <=> Tetrahydrofolate. Tetrahydrofolate + NAD+ <=> Dihydrofolate + NADH + H+ (R00936, EC 1.5.1.3). Catalysed by dihydrofolate reductase: dfrA (NG74_02089). Alternatively: Tetrahydrofolate + NADP+ <=> Dihydrofolate + NADPH + H+ (R00939, EC 1.5.1.3). Catalysed by dihydrofolate reductase: dfrA.

[Pyrimidine ribonucleotide biosynthesis, UMP => UDP/UTP,CDP/CTP (module M00052, complete in this genome)]
1) UMP <=> UDP. ATP + UMP <=> ADP + UDP (R00158, EC 2.7.4.22). Catalysed by uridylate kinase: pyrH (NG74_01696).
2) UDP <=> UTP. ATP + UDP <=> ADP + UTP (R00156, EC 2.7.4.6). Catalysed by nucleoside-diphosphate kinase: ndk (NG74_02188).
3) UTP => CTP. ATP + UTP + Ammonia <=> ADP + Orthophosphate + CTP (R00571, EC 6.3.4.2). Catalysed by CTP synthase: pyrG (NG74_03608). Alternatively: ATP + UTP + L-Glutamine + H2O <=> ADP + Orthophosphate + CTP + L-Glutamate (R00573, EC 6.3.4.2). Catalysed by CTP synthase: pyrG.
4) CTP <=> CDP. ATP + CDP <=> ADP + CTP (R00570, EC 2.7.4.6). Catalysed by nucleoside-diphosphate kinase: ndk.

[NAD biosynthesis, aspartate => quinolinate => NAD (module M00115, complete in this genome)]
1) L-Aspartate => Iminoaspartate. L-Aspartate + Oxygen <=> Iminoaspartate + Hydrogen peroxide (R00481, EC 1.4.3.16). Catalysed by L-aspartate oxidase: nadB (NG74_02620).
2) Iminoaspartate => Quinolinate. Quinolinate + 2 H2O + Orthophosphate <=> Iminoaspartate + Glycerone phosphate (R04292, EC 2.5.1.72). Catalysed by quinolinate synthase: nadA (NG74_02618).
3) Quinolinate => Nicotinate D-ribonucleotide. Nicotinate D-ribonucleotide + Diphosphate + CO2 <=> Quinolinate + 5-Phospho-alpha-D-ribose 1-diphosphate (R03348, EC 2.4.2.19). Catalysed by nicotinate-nucleotide pyrophosphorylase (carboxylating): nadC (NG74_02619).
4) Nicotinate D-ribonucleotide => Deamino-NAD+. ATP + Nicotinate D-ribonucleotide <=> Diphosphate + Deamino-NAD+ (R03005, EC 2.7.7.18). Catalysed by nicotinate-nucleotide adenylyltransferase: nadD (NG74_02500).
5) Deamino-NAD+ => NAD+. ATP + Deamino-NAD+ + Ammonia <=> AMP + Diphosphate + NAD+ (R00189, EC 6.3.1.5). Catalysed by NAD+ synthase: nadE (NG74_00316).

[Pantothenate biosynthesis, valine/L-aspartate => pantothenate (module M00119, complete in this genome)]
1) L-Valine <=> 3-Methyl-2-oxobutanoic acid. L-Valine + 2-Oxoglutarate <=> 3-Methyl-2-oxobutanoic acid + L-Glutamate (R01214, EC 2.6.1.42). Catalysed by branched-chain amino acid aminotransferase: ilvE (NG74_00260), ilvK (NG74_03749).
2) 3-Methyl-2-oxobutanoic acid => 2-Dehydropantoate. 5,10-Methylenetetrahydrofolate + 3-Methyl-2-oxobutanoic acid + H2O <=> Tetrahydrofolate + 2-Dehydropantoate (R01226, EC 2.1.2.11). Catalysed by 3-methyl-2-oxobutanoate hydroxymethyltransferase: panB (NG74_02156).
3) 2-Dehydropantoate => (R)-Pantoate. (R)-Pantoate + NADP+ <=> 2-Dehydropantoate + NADPH + H+ (R02472, EC 1.1.1.169). Catalysed by 2-dehydropantoate 2-reductase: panE_1 (NG74_01476), panE_2 (NG74_01554), NG74_03153.
4) New starting compound: L-Aspartate => beta-Alanine. L-Aspartate <=> beta-Alanine + CO2 (R00489, EC 4.1.1.11). Catalysed by aspartate 1-decarboxylase: panD (NG74_02154).
5) (R)-Pantoate + beta-Alanine => Pantothenate. ATP + (R)-Pantoate + beta-Alanine <=> AMP + Diphosphate + Pantothenate (R02473, EC 6.3.2.1). Catalysed by pantoate--beta-alanine ligase: panC (NG74_02155).

[Coenzyme A biosynthesis, pantothenate => CoA (module M00120, complete in this genome)]
1) Pantothenate => D-4'-Phosphopantothenate. ATP + Pantothenate <=> ADP + D-4'-Phosphopantothenate (R03018, EC 2.7.1.33). Catalysed by type I pantothenate kinase: coaA (NG74_02292); type III pantothenate kinase: coaX (NG74_00088).
2) D-4'-Phosphopantothenate => (R)-4'-Phosphopantothenoyl-L-cysteine. CTP + D-4'-Phosphopantothenate + L-Cysteine <=> CMP + Diphosphate + (R)-4'-Phosphopantothenoyl-L-cysteine (R04231, EC 6.3.2.5). Catalysed by phosphopantothenoylcysteine decarboxylase / phosphopantothenate---cysteine ligase: coaBC (NG74_01616).
3) (R)-4'-Phosphopantothenoyl-L-cysteine => Pantetheine 4'-phosphate. (R)-4'-Phosphopantothenoyl-L-cysteine <=> Pantetheine 4'-phosphate + CO2 (R03269, EC 4.1.1.36). Catalysed by phosphopantothenoylcysteine decarboxylase / phosphopantothenate---cysteine ligase: coaBC.
4) Pantetheine 4'-phosphate => Dephospho-CoA. ATP + Pantetheine 4'-phosphate <=> Diphosphate + Dephospho-CoA (R03035, EC 2.7.7.3). Catalysed by pantetheine-phosphate adenylyltransferase: coaD (NG74_01545).
5) Dephospho-CoA => CoA. ATP + Dephospho-CoA <=> ADP + CoA (R00130, EC 2.7.1.24). Catalysed by dephospho-CoA kinase: coaE (NG74_02752).

[Biotin biosynthesis, pimeloyl-ACP/CoA => biotin (module M00123, complete in this genome)]
1) Pimeloyl-[acyl-carrier protein] => 8-Amino-7-oxononanoate. Pimeloyl-[acyl-carrier protein] + L-Alanine <=> 8-Amino-7-oxononanoate + Acyl-carrier protein + CO2 (R10124, EC 2.3.1.47). Catalysed by 8-amino-7-oxononanoate synthase: bioF (NG74_01903).
2) New starting compound: Pimeloyl-CoA => 8-Amino-7-oxononanoate. Pimeloyl-CoA + L-Alanine <=> 8-Amino-7-oxononanoate + CoA + CO2 (R03210, EC 2.3.1.47). Catalysed by 8-amino-7-oxononanoate synthase: bioF.
3) 8-Amino-7-oxononanoate => 7,8-Diaminononanoate. Reaction R03231. No gene is listed for this step.
* Alternative to step 3: 8-Amino-7-oxononanoate => 7,8-Diaminononanoate. L-Lysine + 8-Amino-7-oxononanoate <=> L-2-Aminoadipate 6-semialdehyde + 7,8-Diaminononanoate (R10699, EC 2.6.1.105). Catalysed by lysine---8-amino-7-oxononanoate aminotransferase: bioK (NG74_01904).
4) 7,8-Diaminononanoate => Dethiobiotin. ATP + 7,8-Diaminononanoate + CO2 <=> ADP + Orthophosphate + Dethiobiotin (R03182, EC 6.3.3.3). Catalysed by dethiobiotin synthetase: bioD1 (NG74_01902).
5) Dethiobiotin => Biotin. Dethiobiotin + Sulfur donor + 2 S-Adenosyl-L-methionine + 2 e- + 2 H+ <=> Biotin + 2 L-Methionine + 2 5'-Deoxyadenosine (R01078, EC 2.8.1.6). Catalysed by biotin synthase: bioB_1 (NG74_01901).

[Molybdenum cofactor biosynthesis, GTP => molybdenum cofactor (module M00880, complete in this genome)]
1) GTP => (8S)-3',8-Cyclo-7,8-dihydroguanosine 5'-triphosphate. GTP + S-Adenosyl-L-methionine + Reduced acceptor <=> (8S)-3',8-Cyclo-7,8-dihydroguanosine 5'-triphosphate + 5'-Deoxyadenosine + L-Methionine + Acceptor (R09394, EC 4.1.99.22). Catalysed by GTP 3',8-cyclase: moaA (NG74_03562).
